Riboflavin metabolism in Gardnerella vaginalis
Subsystem of 2702.327 (emmamglass/bacterialvaginosis_interactions), a genome-scale metabolic model of Gardnerella vaginalis. It holds 4 reactions and 3 genes.
The model file names no subsystems; reactions are grouped by the subsystem or pathway that their identifiers have in BiGG, VMH, KEGG or MetaCyc, so a group may be only a fragment of its pathway.
Identifiers like clt:CM240_0372 are KEGG genes, often of other species, which seem to stand in for this genome's matching genes.

1. 5-amino-6-(5-phosphoribitylamino)uracil phosphatase (rxn31834_c), EC 3.1.3.-, 3.1.3.104
   5-Amino-6--5-phosphoribitylaminouracil + H2O => 4--1-D-Ribitylamino-5-aminouracil + Phosphate  (cytosol)
   Genes: clt:CM240_0372

2. ATP:riboflavin 5'-phosphotransferase (rxn32424_c), EC 2.7.1.26
   Riboflavin + ATP <=> ADP + FMN  (cytosol)
   Genes: sbr:SY1_23010 or gvh:HMPREF9231_1208

3. ATP:FMN adenylyltransferase (rxn33129_c), EC 2.7.7.2
   ATP + FMN => FAD + PPi  (cytosol)
   Genes: sbr:SY1_23010 or gvh:HMPREF9231_1208

4. FAD nucleotidohydrolase (rxn00121_c), EC 3.6.1.18, 3.6.1.9
   FAD + H2O => FMN + AMP + 2 H+  (cytosol)